One subsystem of Rectum.out.p_ctg.gfa.seq.fa.len.linear.fa.bin.1271 (ParkinsonLab/ChickenGIT_modeling), a genome-scale metabolic model of an organism or community that the file does not name: 6 reactions and 6 genes.

- ATP + Acetate ⇌ ADP + Acetylphosphate in the cytosol. ATP:acetate phosphotransferase (EC 2.7.2.1), encoded by sequence_1_271732_272904 or sequence_1_273018_274205 or sequence_1_274217_275407.
- Phosphate + Acetyl-CoA ⇌ CoA + Acetylphosphate in the cytosol. acetyl-CoA:phosphate acetyltransferase (EC 2.3.1.8), encoded by sequence_1_270671_271660.
- NAD + L-Lactate ⇌ H+ + Pyruvate + NADH in the cytosol. (S)-Lactate:NAD+ oxidoreductase (EC 1.1.1.27), encoded by sequence_1_327876_326965.
- Pyruvate + CoA → Acetyl-CoA + Formate in the cytosol. Acetyl-CoA:formate C-acetyltransferase (EC 2.3.1.54), encoded by sequence_2_112687_110471.
- NAD + 3-Mercaptolactate ⇌ H+ + NADH + Mercaptopyruvate in the cytosol. 3-Mercaptolactate:NAD+ oxidoreductase (EC 1.1.1.27), encoded by sequence_1_327876_326965.
- CoA + 2-Oxobutyrate → Formate + Propionyl-CoA in the cytosol. propanoyl-CoA:formate C-propanoyltransferase (EC 2.3.1.54), encoded by sequence_2_112687_110471.

Genes: sequence_2_112687_110471, sequence_1_270671_271660, sequence_1_271732_272904, sequence_1_273018_274205, sequence_1_274217_275407, sequence_1_327876_326965

Subsystem: (S)-lactate fermentation to propanoate, acetate and hydrogen